Carbon metabolism - Tuanshanicoccus lijuaniae
KEGG pathway tlj01200
Organism: Tuanshanicoccus lijuaniae (Prokaryotes > Bacteria > Bacilli > Tuanshanicoccus)
Derived from the reference map by orthology, which does not show that the pathway is active here.
Only part of this genome's gene assignments is listed here.
Class: Pathway map

[Glycolysis (Embden-Meyerhof pathway), glucose => pyruvate (module M00001, complete in this genome)]
Step 1: alpha-D-Glucose => alpha-D-Glucose 6-phosphate. Reaction R01786 or R02189 or R09085.
Step 2: alpha-D-Glucose 6-phosphate <=> D-Fructose 6-phosphate (R13199, EC 5.3.1.9). Catalysed by glucose-6-phosphate isomerase: I4Q36_01930.
Step 3: D-Fructose 6-phosphate => D-Fructose 1,6-bisphosphate. ATP + D-Fructose 6-phosphate <=> ADP + D-Fructose 1,6-bisphosphate (R00756, EC 2.7.1.11). Catalysed by 6-phosphofructokinase 1: pfkA (I4Q36_03775).
Step 4: D-Fructose 1,6-bisphosphate <=> Glycerone phosphate + D-Glyceraldehyde 3-phosphate. Reaction R01068.
Step 5: Glycerone phosphate <=> D-Glyceraldehyde 3-phosphate. Reaction R01015.
Step 6: D-Glyceraldehyde 3-phosphate <=> 3-Phospho-D-glyceroyl phosphate. D-Glyceraldehyde 3-phosphate + Orthophosphate + NAD+ <=> 3-Phospho-D-glyceroyl phosphate + NADH + H+ (R01061, EC 1.2.1.12). Catalysed by glyceraldehyde 3-phosphate dehydrogenase (phosphorylating): gap (I4Q36_01295).
Step 7: 3-Phospho-D-glyceroyl phosphate <=> 3-Phospho-D-glycerate. Reaction R01512.
Step 8: 3-Phospho-D-glycerate <=> 2-Phospho-D-glycerate. 2-Phospho-D-glycerate <=> 3-Phospho-D-glycerate (R01518, EC 5.4.2.12). Catalysed by 2,3-bisphosphoglycerate-independent phosphoglycerate mutase: apgM (I4Q36_05430).
Step 9: 2-Phospho-D-glycerate <=> Phosphoenolpyruvate. 2-Phospho-D-glycerate <=> Phosphoenolpyruvate + H2O (R00658, EC 4.2.1.11). Catalysed by enolase 1/2/3: eno (I4Q36_01315).
Step 10: Phosphoenolpyruvate => Pyruvate. ATP + Pyruvate <=> ADP + Phosphoenolpyruvate (R00200, EC 2.7.1.40). Catalysed by pyruvate kinase: pyk (I4Q36_03780).

[Cysteine biosynthesis, serine => cysteine (module M00021, complete in this genome)]
Step 1: L-Serine => O-Acetyl-L-serine. L-Serine + Acetyl-CoA <=> O-Acetyl-L-serine + CoA (R00586, EC 2.3.1.30). Catalysed by serine O-acetyltransferase: cysE (I4Q36_03150).
Step 2: O-Acetyl-L-serine + Hydrogen sulfide => L-Cysteine. O-Acetyl-L-serine + Hydrogen sulfide <=> L-Cysteine + Acetate (R00897, EC 2.5.1.47). Catalysed by cysteine synthase: cysK (I4Q36_03145).

[Pentose phosphate pathway, non-oxidative phase, fructose-6P => ribose-5P (module M00007, partly present)]
Step 1: D-Fructose 6-phosphate + D-Glyceraldehyde 3-phosphate <=> D-Erythrose 4-phosphate + D-Xylulose 5-phosphate (R01067, EC 2.2.1.1). Catalysed by transketolase: tkt (I4Q36_06050), tkt (I4Q36_09300).
Step 2: D-Erythrose 4-phosphate + D-Fructose 6-phosphate <=> Sedoheptulose 7-phosphate + D-Glyceraldehyde 3-phosphate. Reaction R08575.
Step 3: Sedoheptulose 7-phosphate + D-Glyceraldehyde 3-phosphate <=> D-Ribose 5-phosphate + D-Xylulose 5-phosphate (R01641, EC 2.2.1.1). Catalysed by transketolase: tkt.
Step 4: D-Xylulose 5-phosphate <=> D-Ribulose 5-phosphate. Reaction R01529.
Step 5: D-Ribulose 5-phosphate <=> D-Ribose 5-phosphate. D-Ribose 5-phosphate <=> D-Ribulose 5-phosphate (R01056, EC 5.3.1.6). Catalysed by ribose 5-phosphate isomerase A: rpiA (I4Q36_09090).

[Further reactions]
* Acetyl-CoA => Malonyl-CoA. ATP + Acetyl-CoA + HCO3- <=> ADP + Orthophosphate + Malonyl-CoA (R00742, EC 6.4.1.2). Catalysed by acetyl-CoA carboxylase, biotin carboxylase subunit: accC (I4Q36_06495); acetyl-CoA carboxylase biotin carboxyl carrier protein: accB (I4Q36_06500).
* Crotonoyl-CoA <=> (S)-3-Hydroxybutanoyl-CoA. (S)-3-Hydroxybutanoyl-CoA <=> Crotonoyl-CoA + H2O (R03026, EC 4.2.1.150). Catalysed by short-chain-enoyl-CoA hydratase: I4Q36_03510.
* Glycine => Ammonia. Glycine + Tetrahydrofolate + NAD+ <=> 5,10-Methylenetetrahydrofolate + Ammonia + CO2 + NADH + H+ (R01221, EC 1.4.1.27). Catalysed by dihydrolipoyl dehydrogenase: lpdA (I4Q36_02605).
* Acetyl phosphate <=> Acetyl-CoA. Acetyl-CoA + Orthophosphate <=> CoA + Acetyl phosphate (R00230, EC 2.3.1.8). Catalysed by phosphate acetyltransferase: pta (I4Q36_08275).
* Formate + Tetrahydrofolate => 10-Formyltetrahydrofolate. Tetrahydrofolate + Formate + ATP <=> ADP + Orthophosphate + 10-Formyltetrahydrofolate (R00943, EC 6.3.4.3). Catalysed by formate--tetrahydrofolate ligase: I4Q36_04210.
* 10-Formyltetrahydrofolate => 5,10-Methenyltetrahydrofolate. 5,10-Methenyltetrahydrofolate + H2O <=> 10-Formyltetrahydrofolate + H+ (R01655, EC 3.5.4.9). Catalysed by methylenetetrahydrofolate dehydrogenase (NADP+) / methenyltetrahydrofolate cyclohydrolase: folD (I4Q36_08105).
* 5,10-Methenyltetrahydrofolate => 5,10-Methylenetetrahydrofolate. 5,10-Methylenetetrahydrofolate + NADP+ <=> 5,10-Methenyltetrahydrofolate + NADPH (R01220, EC 1.5.1.5). Catalysed by methylenetetrahydrofolate dehydrogenase (NADP+) / methenyltetrahydrofolate cyclohydrolase: folD.
* Dihydrolipoylprotein => Lipoylprotein. Dihydrolipoylprotein + NAD+ <=> Lipoylprotein + NADH + H+ (R03815, EC 1.8.1.4). Catalysed by dihydrolipoyl dehydrogenase: lpdA.
* Pyruvate => Acetyl-CoA. Pyruvate + CoA + NAD+ <=> Acetyl-CoA + CO2 + NADH + H+ (R00209, EC 1.2.1.104). Catalysed by pyruvate dehydrogenase E1 component subunit alpha: pdhA (I4Q36_02590); dihydrolipoyl dehydrogenase: lpdA.
* 2-Oxoglutarate => Succinyl-CoA. 2-Oxoglutarate + CoA + NAD+ <=> Succinyl-CoA + CO2 + NADH + H+ (R08549, EC 1.2.1.105). Catalysed by dihydrolipoyl dehydrogenase: lpdA.
* alpha-D-Glucose 6-phosphate <=> beta-D-Fructose 6-phosphate (R02740, EC 5.3.1.9). Catalysed by glucose-6-phosphate isomerase: I4Q36_01930.
* L-Serine => Ammonia + Pyruvate. L-Serine <=> Pyruvate + Ammonia (R00220, EC 4.3.1.19). Catalysed by threonine dehydratase: I4Q36_02730.

[Modules complete in this genome]
* Cysteine biosynthesis, serine => cysteine (M00021)
* Glycolysis, core module involving three-carbon compounds (M00002)
* Glycolysis (Embden-Meyerhof pathway), glucose => pyruvate (M00001)
* Phosphate acetyltransferase-acetate kinase pathway, acetyl-CoA => acetate (M00579)
